TBE6-bin-02 (celawson87/reverseEcology): Pyruvate metabolism
Organism: an organism or community that the file does not name
8 reactions and 9 genes.
The model file names no subsystems; reactions are grouped by the subsystem or pathway that their identifiers have in BiGG, VMH, KEGG or MetaCyc, so a group may be only a fragment of its pathway.

1. Lactate ferricytochrome c 2 oxidoreductase (rxn00146_c), EC 1.1.2.4
   2 Cytochrome c3+ + D-Lactate ⇌ Pyruvate + 2 H+ + 2 Cytochrome c2+  (cytosol)
   Genes: TBE6-bin-02_CDS_5973

2. Lactate NAD oxidoreductase (rxn00500_c), EC 1.1.1.28
   NAD + D-Lactate ⇌ NADH + Pyruvate + H+  (cytosol)
   Genes: TBE6-bin-02_CDS_5973 or TBE6-bin-02_CDS_5973

3. (S)-Lactate:ferricytochrome-c 2-oxidoreductase (rxn00145_c), EC 1.1.2.3
   2 Cytochrome c3+ + L-Lactate ⇌ Pyruvate + 2 H+ + 2 Cytochrome c2+  (cytosol)
   Genes: TBE6-bin-02_CDS_5037 or TBE6-bin-02_CDS_4429

4. phosphate oxaloacetate carboxy lyase adding phosphatephosphoenolpyruvate forming (rxn00251_c), EC 4.1.1.31
   Phosphate + Oxaloacetate + H+ ⇌ H2O + CO2 + Phosphoenolpyruvate  (cytosol)
   Genes: TBE6-bin-02_CDS_3472 or TBE6-bin-02_CDS_4839

5. oxaloacetate carboxy lyase pyruvate forming (rxn00162_c), EC 1.1.1.38, 1.1.1.40, 4.1.1.112
   Oxaloacetate + H+ → CO2 + Pyruvate  (cytosol)
   Genes: TBE6-bin-02_CDS_5981

6. diphosphate acetate phosphotransferase (rxn00230_c), EC 2.7.2.12
   PPi + Acetate ⇌ Phosphate + Acetylphosphate  (cytosol)
   Genes: TBE6-bin-02_CDS_6038

7. (S)-Malate:NADP+ oxidoreductase(oxaloacetate-decarboxylating) (rxn00161_c), EC 1.1.1.40
   NADP + L-Malate → NADPH + CO2 + Pyruvate  (cytosol)
   Genes: TBE6-bin-02_CDS_3451

8. S lactate acetaldehyde lyase formate forming (rxn00542_c), EC 4.1.2.36
   L-Lactate ⇌ Formate + Acetaldehyde  (cytosol)
   Genes: TBE6-bin-02_CDS_6137

Genes: TBE6-bin-02_CDS_5973, TBE6-bin-02_CDS_3472, TBE6-bin-02_CDS_4839, TBE6-bin-02_CDS_5981, TBE6-bin-02_CDS_5037, TBE6-bin-02_CDS_4429, TBE6-bin-02_CDS_6038, TBE6-bin-02_CDS_3451, TBE6-bin-02_CDS_6137